One subsystem of Generated from BioCyc Pathway/Genome Database (SystemsBioinformatics/pub-data), a genome-scale metabolic model of Lactiplantibacillus plantarum WCFS1: 5 reactions and 1 gene.

- selenate + ATP + 2 H+ -> adenosine 5'-phosphoselenate + diphosphate in the CCO-CYTOSOL. ATP:sulfate adenylyltransferase (EC 2.7.7.4), encoded by lp_1378. BIOCYC: RXN-12720
- adenosine 5'-phosphoselenate + 2 glutathione -> selenite + glutathione disulfide + AMP + 3 H+ in the CCO-CYTOSOL. RXN-12721 (EC 1.8.4.9), no gene assigned. BIOCYC: RXN-12721
- selenite + 4 glutathione + 2 H+ -> selenodiglutathione + glutathione disulfide + 3 H2O in the CCO-CYTOSOL. Painter reaction, no gene assigned. BIOCYC: RXN-12864
- selenodiglutathione + NADPH + H+ -> glutathioselenol + glutathione + NADP+ in the CCO-CYTOSOL. RXN-12865 (EC 1.8.1.-), no gene assigned. BIOCYC: RXN-12865
- glutathioselenol + NADPH + H+ -> hydrogen selenide + glutathione + NADP+ in the CCO-CYTOSOL. RXN-12867 (EC 1.8.1.-), no gene assigned. BIOCYC: RXN-12867

Subsystem: selenate reduction